Organism: Homo sapiens
Category: Metabolic

Description:
A triglyceride (TG, triacylglycerol, TAG, or triacylglyceride) is an ester derived from glycerol and three fatty acids. Triglycerides are the main constituents of body fat in humans and other animals, as well as vegetable fat. They are also present in the blood to enable the bidirectional transference of adipose fat and blood glucose from the liver, and are a major component of human skin oils. (Wikipedia) De novo biosynthesis of triglycerides is also known as the phosphatidic acid pathway, and it is mainly associated with the liver and adipose tissue. All membrane-localized enzymes are coloured dark green in the image. First, dihydroxyacetone phosphate (or glycerone phosphate) from glycolysis is used by the cytosolic enzyme glycerol-3-phosphate dehydrogenase [NAD(+)] to synthesize sn-glycerol 3-phosphate. Second, the mitochondrial outer membrane enzyme glycerol-3-phosphate acyltransferase esterifies an acyl-group to the sn-1 position of sn-glycerol 3-phosphate to form 1-acyl-sn-glycerol 3-phosphate (lysophosphatidic acid or LPA). The next three steps are localized to the endoplasmic reticulum membrane. The enzyme 1-acyl-sn-glycerol-3-phosphate acyltransferase converts LPA into phosphatidic acid (1,2-diacyl-sn-glycerol 3-phosphate) by esterifying an acyl-group to the sn-2 position of the glycerol backbone. Next, magnesium-dependent phosphatidate phosphatase catalyzes the conversion of phosphatidic acid into diacylglycerol. Last, the enzyme diacylglycerol O-acyltransferase synthesizes triacylglycerol from diacylglycerol and a fatty acyl-CoA.

Steps:
1. NADH + Dihydroxyacetone phosphate + Hydrogen Ion => NAD + Glycerol 3-phosphate; catalysed by Glycerol-3-phosphate dehydrogenase [NAD(+)], cytoplasmic (GPD1)
2. Isononadecanoyl-CoA + Glycerol 3-phosphate => Coenzyme A + LPA(i-19:0/0:0); catalysed by Glycerol-3-phosphate acyltransferase 1, mitochondrial (GPAM)
3. Anteisoheneicosanoyl-CoA + LPA(i-19:0/0:0) => Coenzyme A + PA(i-19:0/a-21:0); catalysed by 1-acyl-sn-glycerol-3-phosphate acyltransferase alpha (AGPAT1)
4. Water + PA(i-19:0/a-21:0) => Phosphate + DG(i-19:0/a-21:0/0:0); catalysed by Phosphatidate phosphatase LPIN1 (LPIN1)
5. Isoheneicosanoyl-CoA + DG(i-19:0/a-21:0/0:0) => Coenzyme A + TG(i-19:0/a-21:0/i-21:0); catalysed by Diacylglycerol O-acyltransferase 1 (DGAT1)

Linked pathways:
Glycolysis via Dihydroxyacetone phosphate

Proteins:
Glycerol-3-phosphate acyltransferase 1, mitochondrial (GPAM, Q9HCL2); Glycerol-3-phosphate dehydrogenase [NAD(+)], cytoplasmic (GPD1, P21695); 1-acyl-sn-glycerol-3-phosphate acyltransferase alpha (AGPAT1, Q99943); Diacylglycerol O-acyltransferase 1 (DGAT1, O75907); Phosphatidate phosphatase LPIN1 (LPIN1, Q14693)

Metabolites:
Anteisoheneicosanoyl-CoA; Coenzyme A; DG(i-19:0/a-21:0/0:0); Dihydroxyacetone phosphate; Glycerol 3-phosphate; Hydrogen Ion; Isoheneicosanoyl-CoA; Isononadecanoyl-CoA; LPA(i-19:0/0:0); NAD; NADH; PA(i-19:0/a-21:0); Phosphate; TG(i-19:0/a-21:0/i-21:0); Water

References:
PMID 18238778, PMID 21873652, PMID 16214399, PMID 8944226, PMID 24549054, PMID 7772607, PMID 14702039, PMID 17974005

Pathway: De Novo Triacylglycerol Biosynthesis TG(i-19:0/a-21:0/i-21:0) (SMP0039700, PW040604)